Alanine, aspartate and glutamate metabolism - Burkholderia cenocepacia HI2424
KEGG pathway bch00250
Organism: Burkholderia cenocepacia HI2424 (Prokaryotes > Bacteria > Betaproteobacteria > Burkholderia)
Projected from a reference pathway through KEGG orthologs, so not all of it need apply to this organism.
Class: Metabolism > Amino acid metabolism

[GABA (gamma-Aminobutyrate) shunt (module M00027, partly present)]
Step 1: L-Glutamate => 4-Aminobutanoate. Reaction R00261. No gene is listed for this step.
Step 2: 4-Aminobutanoate <=> Succinate semialdehyde. 4-Aminobutanoate + 2-Oxoglutarate <=> Succinate semialdehyde + L-Glutamate (R01648, EC 2.6.1.19). Catalysed by 4-aminobutyrate aminotransferase: Bcen2424_5361.
Step 3: Succinate semialdehyde => Succinate. Succinate semialdehyde + NAD+ + H2O <=> Succinate + NADH + H+ (R00713, EC 1.2.1.16). Catalysed by succinate-semialdehyde dehydrogenase / glutarate-semialdehyde dehydrogenase: Bcen2424_6687, Bcen2424_4409, Bcen2424_5362, Bcen2424_6720. Alternatively: Succinate semialdehyde + NADP+ + H2O <=> Succinate + NADPH + H+ (R00714, EC 1.2.1.16, 1.2.1.79). Catalysed by succinate-semialdehyde dehydrogenase / glutarate-semialdehyde dehydrogenase: Bcen2424_6687, Bcen2424_4409, Bcen2424_5362, Bcen2424_6720.

[Further reactions]
- L-Glutamate <=> Ammonia + 2-Oxoglutarate. L-Glutamate + NAD+ + H2O <=> 2-Oxoglutarate + Ammonia + NADH + H+ (R00243, EC 1.4.1.2, 1.4.1.3). Catalysed by glutamate dehydrogenase (NAD(P)+): Bcen2424_0668; glutamate dehydrogenase: Bcen2424_4683.
- L-Glutamate <=> Ammonia + 2-Oxoglutarate. L-Glutamate + NADP+ + H2O <=> 2-Oxoglutarate + Ammonia + NADPH + H+ (R00248, EC 1.4.1.13, 1.4.1.3). Catalysed by glutamate dehydrogenase (NAD(P)+): Bcen2424_0668; glutamate synthase (NADPH) large chain: Bcen2424_0402; glutamate synthase (NADPH) small chain: Bcen2424_0403.
- L-Glutamine + 2-Oxoglutarate => L-Glutamate. 2 L-Glutamate + NADP+ <=> L-Glutamine + 2-Oxoglutarate + NADPH + H+ (R00114, EC 1.4.1.13). Catalysed by glutamate synthase (NADPH) large chain: Bcen2424_0402; glutamate synthase (NADPH) small chain: Bcen2424_0403.
- L-Alanine <=> Pyruvate. L-Alanine + 2-Oxoglutarate <=> Pyruvate + L-Glutamate (R00258, EC 2.6.1.2). Catalysed by alanine-synthesizing transaminase: Bcen2424_1855.
- Pyruvate => L-Alanine. L-Alanine + NAD+ + H2O <=> Pyruvate + Ammonia + NADH + H+ (R00396, EC 1.4.1.1). Catalysed by alanine dehydrogenase: Bcen2424_4220.
- L-Aspartate => Oxaloacetate. L-Aspartate + H2O + Oxygen <=> Oxaloacetate + Ammonia + Hydrogen peroxide (R00357, EC 1.4.3.16). Catalysed by L-aspartate oxidase: Bcen2424_2504.
- L-Asparagine => L-Aspartate. L-Asparagine + H2O <=> L-Aspartate + Ammonia (R00485, EC 3.5.1.1). Catalysed by L-asparaginase: Bcen2424_1882; L-asparaginase / beta-aspartyl-peptidase: Bcen2424_4161.
- L-Aspartate => Fumarate. L-Aspartate <=> Fumarate + Ammonia (R00490, EC 4.3.1.1). Catalysed by aspartate ammonia-lyase: Bcen2424_4064.
- L-Aspartate <=> L-Asparagine. ATP + L-Aspartate + L-Glutamine + H2O <=> AMP + Diphosphate + L-Asparagine + L-Glutamate (R00578, EC 6.3.5.4). Catalysed by asparagine synthase (glutamine-hydrolysing): Bcen2424_4843, Bcen2424_1766.
- L-Aspartate => N6-(1,2-Dicarboxyethyl)-AMP. GTP + IMP + L-Aspartate <=> GDP + Orthophosphate + N6-(1,2-Dicarboxyethyl)-AMP (R01135, EC 6.3.4.4). Catalysed by adenylosuccinate synthase: Bcen2424_6199, Bcen2424_1801.
- N6-(1,2-Dicarboxyethyl)-AMP => Fumarate. N6-(1,2-Dicarboxyethyl)-AMP <=> Fumarate + AMP (R01083, EC 4.3.2.2). Catalysed by adenylosuccinate lyase: Bcen2424_0666.
- L-Aspartate => N-Carbamoyl-L-aspartate. Carbamoyl phosphate + L-Aspartate <=> Orthophosphate + N-Carbamoyl-L-aspartate (R01397, EC 2.1.3.2). Catalysed by aspartate carbamoyltransferase catalytic subunit: Bcen2424_4807, Bcen2424_0867.
- L-Aspartate => N-(L-Arginino)succinate. ATP + L-Citrulline + L-Aspartate <=> AMP + Diphosphate + N-(L-Arginino)succinate (R01954, EC 6.3.4.5). Catalysed by argininosuccinate synthase: Bcen2424_3712.
- N-(L-Arginino)succinate => Fumarate. N-(L-Arginino)succinate <=> Fumarate + L-Arginine (R01086, EC 4.3.2.1). Catalysed by argininosuccinate lyase: Bcen2424_2429.
